Aminosugar metabolism in Enterococcus faecalis B3286
Subsystem of AGORA2 Enterococcus faecalis B3286, a genome-scale metabolic model of Enterococcus faecalis B3286, version 2.01. It holds 12 reactions and 16 genes.

reaction | equation | compartment | EC | gene rule | PMID
N-Acetylglucosamine Kinase | N-acetyl-D-glucosamine + ATP -> N-acetyl-D-glucosamine 6-phosphate(2-) + ADP + H+ | cytosol | 2.7.1.59 | - | -
N-Acetylglucosamine-6-Phosphate Deacetylase | N-acetyl-D-glucosamine 6-phosphate(2-) + H2O -> Acetate + D-Glucosamine 6-phosphate | cytosol | 3.5.1.25 | SQ1_RS19020 or SQ1_RS10650 | -
Glucosamine-6-Phosphate Deaminase | D-Glucosamine 6-phosphate + H2O -> D-Fructose 6-phosphate + Ammonium | cytosol | 3.5.99.6 | SQ1_RS06420 or SQ1_RS06345 | -
Glutamine-Fructose-6-Phosphate Transaminase | D-Fructose 6-phosphate + L-glutamine -> D-Glucosamine 6-phosphate + L-glutamate | cytosol | 2.6.1.16 | 1157397.3.2116.peg | -
N-acetylmannosamine 6-phosphate epimerase | N-acetyl-D-mannosamine 6-phosphate(2-) <-> N-acetyl-D-glucosamine 6-phosphate(2-) | cytosol | 5.1.3.9 | SQ1_RS06820 | -
UDP-N-Acetylglucosamine Diphosphorylase | N-Acetyl-D-glucosamine 1-phosphate + H+ + UTP -> Diphosphate + UDP-N-acetyl-alpha-D-glucosamine(2-) | cytosol | 2.7.7.23 | 1157397.3.102_5_4.peg | -
UDP-N-acetylglucosamine 2-epimerase | UDP-N-acetyl-alpha-D-glucosamine(2-) <-> UDP-N-acetyl-D-mannosamine | cytosol | 5.1.3.14 | SQ1_RS18090 | -
beta-1,4-N-acetylmannosaminyltransferase | UDP-N-acetyl-D-mannosamine + Undecaprenyl diphospho N-acetyl-glucosamine <-> N-Acetyl-beta-D-mannosaminyl-1,4-N-acetyl-D- glucosaminyldiphosphoundecaprenol + H+ + UDP | cytosol | 2.4.1.187 | SQ1_RS09960 | -
UDP-N-acetyl-D-glucosamine 2-epimerase (Hydrolysis) | H2O + UDP-N-acetyl-alpha-D-glucosamine(2-) <-> N-acetyl-D-mannosamine + H+ + UDP | cytosol | 3.2.1.183, 5.1.3.14, 5.1.3.7 | SQ1_RS18090 | -
UDP-N-Acetylglucosamine 4-Epimerase | UDP-N-acetyl-alpha-D-glucosamine(2-) <-> UDP-N-acetyl-D-galactosamine(2-) | cytosol | 5.1.3.7 | SQ1_RS07355 or SQ1_RS09460 or SQ1_RS14725 or SQ1_RS17205 | -
UDP-N-acetylglucosamine 1-carboxyvinyltransferase (EC 2.5.1.7) | Phosphoenolpyruvate + UDP-N-acetyl-alpha-D-glucosamine(2-) <-> phosphate + UDP-N-acetyl-3-O-(1-carboxyvinyl)-D-glucosamine | cytosol | 2.5.1.7 | SQ1_RS09940 or SQ1_RS16385 | -
UDPgalactopyranose mutase | UDP-D-galactose(2-) -> UDP-D-galacto-1,4-furanose | cytosol | 5.4.99.9 | SQ1_RS16000 | -